Glutathione metabolism in Secundilactobacillus collinoides
Subsystem of Lactobacillus collinoides strain 237 (Tjmoutinho/Lactobacillus), a genome-scale metabolic model of Secundilactobacillus collinoides. It holds 5 reactions and 7 genes.
The model file names no subsystems; reactions are grouped by the subsystem or pathway that their identifiers have in BiGG, VMH, KEGG or MetaCyc, so a group may be only a fragment of its pathway.

reaction | equation | compartment | EC | gene rule | PMID
L-cysteinylglycine dipeptidase | H2O + Cys-Gly <=> Glycine + L-Cysteine | cytosol | 3.4.11.1, 3.4.11.2, 3.4.11.23 | (33960_._6_._peg_._2700 or 33960_._6_._peg_._3656) or 33960_._6_._peg_._2219 | -
gamma-L-Glutamyl-L-cysteine:glycine ligase (ADP-forming) | ATP + Glycine + gamma-Glutamylcysteine => ADP + Phosphate + GSH + H+ | cytosol | 6.3.2.3 | 33960_._6_._peg_._74 | -
Glutathione:hydrogen-peroxide oxidoreductase | H2O2 + 2 GSH => 2 H2O + Oxidized glutathione | cytosol | 1.11.1.9 | 33960_._6_._peg_._1352 or 33960_._6_._peg_._1352 | -
Thiosulfate:thiol sulfurtransferase | 2 GSH + H2S2O3 <=> H+ + Sulfite + Oxidized glutathione + H2S | cytosol | 2.8.1.3 | 33960_._6_._peg_._1169 | -
L-Glutamate:L-cysteine gamma-ligase (ADP-forming) | ATP + L-Glutamate + L-Cysteine => ADP + Phosphate + H+ + gamma-Glutamylcysteine | cytosol | 6.3.2.2 | 33960_._6_._peg_._1884 or 33960_._6_._peg_._74 | -

Genes: 33960_._6_._peg_._74, 33960_._6_._peg_._1884, 33960_._6_._peg_._2700, 33960_._6_._peg_._3656, 33960_._6_._peg_._2219, 33960_._6_._peg_._1352, 33960_._6_._peg_._1169